One subsystem of SRR9275559.asm1 (Gibbons-Lab/2021_microbiome_course_data), a genome-scale metabolic model of an organism or community that the file does not name: 95 reactions and 10 genes.
The model file names no subsystems; reactions are grouped by the subsystem or pathway that their identifiers have in BiGG, VMH, KEGG or MetaCyc, so a group may be only a fragment of its pathway.

- 2-Acyl-sn-glycero-3-phosphoethanolamine (n-C14:0) + ATP + Tetradecanoate (n-C14:0) => AMP + Phosphatidylethanolamine (ditetradecanoyl, n-C14:0) + Diphosphate in the cytosol. 2-acyl-glycerophospho-ethanolamine acyltransferase (n-C14:0), encoded by k141_30_25.
- 2-Acyl-sn-glycero-3-phosphoethanolamine (n-C16:0) + ATP + Hexadecanoate (n-C16:0) => AMP + Phosphatidylethanolamine (dihexadecanoyl, n-C16:0) + Diphosphate in the cytosol. 2-acyl-glycerophospho-ethanolamine acyltransferase (n-C16:0) (EC 2.3.1.40), encoded by k141_30_25.
- 2-Acyl-sn-glycero-3-phosphoethanolamine (n-C18:0) + ATP + Octadecanoate (n-C18:0) => AMP + Phosphatidylethanolamine (dioctadecanoyl, n-C18:0) + Diphosphate in the cytosol. 2-acyl-glycerophospho-ethanolamine acyltransferase (n-C18:0) (EC 2.3.1.40), encoded by k141_30_25.
- 2-Acyl-sn-glycero-3-phosphoethanolamine (n-C18:1) + ATP + Octadecenoate (n-C18:1) => AMP + Phosphatidylethanolamine (dioctadec-11-enoyl, n-C18:1) + Diphosphate in the cytosol. 2-acyl-glycerophospho-ethanolamine acyltransferase (n-C18:1), encoded by k141_30_25.
- 2-Acyl-sn-glycero-3-phosphoglycerol (n-C14:0) + ATP + Tetradecanoate (n-C14:0) => AMP + Phosphatidylglycerol (ditetradecanoyl, n-C14:0) + Diphosphate in the cytosol. 2-acyl-glycerophospho-glycerol acyltransferase (n-C14:0), encoded by k141_30_25.
- 2-Acyl-sn-glycero-3-phosphoglycerol (n-C16:0) + ATP + Hexadecanoate (n-C16:0) => AMP + Phosphatidylglycerol (dihexadecanoyl, n-C16:0) + Diphosphate in the cytosol. 2-acyl-glycerophospho-glycerol acyltransferase (n-C16:0), encoded by k141_30_25.
- 2 Phosphatidylglycerol (dihexadecanoyl, n-C16:0) <=> Cardiolipin (tetrahexadecanoyl, n-C16:0) + Glycerol in the cytosol. Cardiolipin synthase (n-C16:0), no gene assigned.
- CDP-1,2-dihexadecanoylglycerol + Phosphatidylglycerol (dihexadecanoyl, n-C16:0) <=> Cardiolipin (tetrahexadecanoyl, n-C16:0) + CMP + H+ in the cytosol. CLS, no gene assigned.
- 2-Acyl-sn-glycero-3-phosphoglycerol (n-C18:0) + ATP + Octadecanoate (n-C18:0) => AMP + Phosphatidylglycerol (dioctadecanoyl, n-C18:0) + Diphosphate in the cytosol. 2-acyl-glycerophospho-glycerol acyltransferase (n-C18:0), encoded by k141_30_25.
- 2-Acyl-sn-glycero-3-phosphoglycerol (n-C18:1) + ATP + Octadecenoate (n-C18:1) => AMP + Phosphatidylglycerol (dioctadec-11-enoyl, n-C18:1) + Diphosphate in the cytosol. 2-acyl-glycerophospho-glycerol acyltransferase (n-C18:1), encoded by k141_30_25.
- Dodecanoyl-ACP (n-C12:0ACP) + H+ + Phosphate => Acyl carrier protein + Dodecanoly-phosphate (n-C12:0) in the cytosol. Acyl-(acyl carrier protein):phosphate acyltransferase (C12:0), no gene assigned.
- Dodecanoly-phosphate (n-C12:0) + H2O => Dodecanoate (n-C12:0) + 2 H+ + Phosphate in the cytosol. Acylphosphatase (C12:0), encoded by k141_32_36.
- 2-Acyl-sn-glycero-3-phosphoethanolamine (n-C12:0) + ATP + Dodecanoate (n-C12:0) => AMP + Phosphatidylethanolamine (didodecanoyl, n-C12:0) + Diphosphate in the cytosol. 2-acyl-glycerophospho-ethanolamine acyltransferase (n-C12:0), encoded by k141_30_25.
- 2-Acyl-sn-glycero-3-phosphoglycerol (n-C12:0) + ATP + Dodecanoate (n-C12:0) => AMP + Phosphatidylglycerol (didodecanoyl, n-C12:0) + Diphosphate in the cytosol. 2-acyl-glycerophospho-glycerol acyltransferase (n-C12:0), encoded by k141_30_25.
- H+ + Phosphate + Cis-tetradec-7-enoyl-[acyl-carrier protein] (n-C14:1) => Acyl carrier protein + Tetradecanoyl-phosphate (n-C14:1) in the cytosol. Acyl-(acyl carrier protein):phosphate acyltransferase (C14:1), no gene assigned.
- H2O + Tetradecanoyl-phosphate (n-C14:1) => 2 H+ + Phosphate + Tetradecenoate (n-C14:1) in the cytosol. Acylphosphatase (C14:1), encoded by k141_32_36.
- 2-Acyl-sn-glycero-3-phosphoethanolamine (n-C14:1) + ATP + Tetradecenoate (n-C14:1) => AMP + Phosphatidylethanolamine (ditetradec-7-enoyl, n-C14:1) + Diphosphate in the cytosol. 2-acyl-glycerophospho-ethanolamine acyltransferase (n-C14:1), encoded by k141_30_25.
- 2-Acyl-sn-glycero-3-phosphoglycerol (n-C14:1) + ATP + Tetradecenoate (n-C14:1) => AMP + Phosphatidylglycerol (ditetradec-7-enoyl, n-C14:1) + Diphosphate in the cytosol. 2-acyl-glycerophospho-glycerol acyltransferase (n-C14:1), encoded by k141_30_25.
- H+ + Cis-hexadec-9-enoyl-[acyl-carrier protein] (n-C16:1) + Phosphate => Acyl carrier protein + Hexadecanoyl-phosphate (n-C16:1) in the cytosol. Acyl-(acyl carrier protein):phosphate acyltransferase (C16:1), no gene assigned.
- H2O + Hexadecanoyl-phosphate (n-C16:1) => 2 H+ + Hexadecenoate (n-C16:1) + Phosphate in the cytosol. Acylphosphatase (C16:1), encoded by k141_32_36.
- 2-Acyl-sn-glycero-3-phosphoethanolamine (n-C16:1) + ATP + Hexadecenoate (n-C16:1) => AMP + Phosphatidylethanolamine (dihexadec-9enoyl, n-C16:1) + Diphosphate in the cytosol. 2-acyl-glycerophospho-ethanolamine acyltransferase (n-C16:1), encoded by k141_30_25.
- 2-Acyl-sn-glycero-3-phosphoglycerol (n-C16:1) + ATP + Hexadecenoate (n-C16:1) => AMP + Phosphatidylglycerol (dihexadec-9-enoyl, n-C16:1) + Diphosphate in the cytosol. 2-acyl-glycerophospho-glycerol acyltransferase (n-C16:1), encoded by k141_30_25.
- Acetol cytosol + H+ + NADH => (R)-Propane-1,2-diol + NAD+ in the cytosol. Aldose reductase (acetol), encoded by k141_67_20.
- 1,2-Diacyl-sn-glycerol (ditetradecanoyl, n-C14:0) + ATP => ADP + H+ + 1,2-ditetradecanoyl-sn-glycerol 3-phosphate in the cytosol. Diacylglycerol kinase (n-C14:0), no gene assigned.
- CTP + H+ + 1,2-ditetradecanoyl-sn-glycerol 3-phosphate => CDP-1,2-ditetradecanoylglycerol + Diphosphate in the cytosol. CDP-diacylglycerol synthetase (n-C14:0) (EC 2.7.7.41), encoded by k141_26_14.
- CDP-1,2-ditetradecanoylglycerol + Glycerol 3-phosphate => CMP + H+ + Phosphatidylglycerophosphate (ditetradecanoyl, n-C14:0) in the cytosol. Phosphatidylglycerol synthase (n-C14:0), encoded by k141_27_52 or k141_4_17.
- 1,2-Diacyl-sn-glycerol (ditetradec-7-enoyl, n-C14:1) + ATP => ADP + H+ + 1,2-ditetradec-7-enoyl-sn-glycerol 3-phosphate in the cytosol. Diacylglycerol kinase (n-C14:1), no gene assigned.
- CTP + H+ + 1,2-ditetradec-7-enoyl-sn-glycerol 3-phosphate => CDP-1,2-ditetradec-7-enoylglycerol + Diphosphate in the cytosol. CDP-diacylglycerol synthetase (n-C14:1) (EC 2.7.7.41), encoded by k141_26_14.
- CDP-1,2-ditetradec-7-enoylglycerol + Glycerol 3-phosphate => CMP + H+ + Phosphatidylglycerophosphate (ditetradec-7-enoyl, n-C14:1) in the cytosol. Phosphatidylglycerol synthase (n-C14:1), encoded by k141_27_52 or k141_4_17.
- 1,2-Diacyl-sn-glycerol (dihexadecanoyl, n-C16:0) + ATP => ADP + H+ + 1,2-dihexadecanoyl-sn-glycerol 3-phosphate in the cytosol. Diacylglycerol kinase (n-C16:0) (EC 2.7.1.107), encoded by k141_39_28.
- CTP + H+ + 1,2-dihexadecanoyl-sn-glycerol 3-phosphate => CDP-1,2-dihexadecanoylglycerol + Diphosphate in the cytosol. CDP-diacylglycerol synthetase (n-C16:0) (EC 2.7.7.41), encoded by k141_26_14.
- CDP-1,2-dihexadecanoylglycerol + Myo-Inositol => CMP + H+ + Phosphatidyl 1D myo inositol in the cytosol. CDPPT160, no gene assigned.
- CDP-1,2-dihexadecanoylglycerol + Glycerol 3-phosphate => CMP + H+ + Phosphatidylglycerophosphate (dihexadecanoyl, n-C16:0) in the cytosol. Phosphatidylglycerol synthase (n-C16:0) (EC 2.7.8.5), encoded by k141_27_52 or k141_4_17.
- 1,2-Diacyl-sn-glycerol (dihexadec-9-enoyl, n-C16:1) + ATP => ADP + H+ + 1,2-dihexadec-9-enoyl-sn-glycerol 3-phosphate in the cytosol. Diacylglycerol kinase (n-C16:1), no gene assigned.
- CTP + H+ + 1,2-dihexadec-9-enoyl-sn-glycerol 3-phosphate => CDP-1,2-dihexadec-9-enoylglycerol + Diphosphate in the cytosol. CDP-diacylglycerol synthetase (n-C16:1) (EC 2.7.7.41), encoded by k141_26_14.
- CDP-1,2-dihexadec-9-enoylglycerol + Glycerol 3-phosphate => CMP + H+ + Phosphatidylglycerophosphate (dihexadec-9-enoyl, n-C16:1) in the cytosol. Phosphatidylglycerol synthase (n-C16:1) (EC 2.7.8.5), encoded by k141_27_52 or k141_4_17.
- 1,2-Diacyl-sn-glycerol (dioctadecanoyl, n-C18:0) + ATP => ADP + H+ + 1,2-dioctadecanoyl-sn-glycerol 3-phosphate in the cytosol. Diacylglycerol kinase (n-C18:0), no gene assigned.
- CTP + H+ + 1,2-dioctadecanoyl-sn-glycerol 3-phosphate => CDP-1,2-dioctadecanoylglycerol + Diphosphate in the cytosol. CDP-diacylglycerol synthetase (n-C18:0) (EC 2.7.7.41), encoded by k141_26_14.
- CDP-1,2-dioctadecanoylglycerol + Glycerol 3-phosphate => CMP + H+ + Phosphatidylglycerophosphate (dioctadecanoyl, n-C18:0) in the cytosol. Phosphatidylglycerol synthase (n-C18:0) (EC 2.7.8.5), encoded by k141_27_52 or k141_4_17.
- 1,2-Diacyl-sn-glycerol (dioctadec-11-enoyl, n-C18:1) + ATP => ADP + H+ + 1,2-dioctadec-11-enoyl-sn-glycerol 3-phosphate in the cytosol. Diacylglycerol kinase (n-C18:1), no gene assigned.
- CTP + H+ + 1,2-dioctadec-11-enoyl-sn-glycerol 3-phosphate => CDP-1,2-dioctadec-11-enoylglycerol + Diphosphate in the cytosol. CDP-diacylglycerol synthetase (n-C18:1) (EC 2.7.7.41), encoded by k141_26_14.
- CDP-1,2-dioctadec-11-enoylglycerol + Glycerol 3-phosphate => CMP + H+ + Phosphatidylglycerophosphate (dioctadec-11-enoyl, n-C18:1) in the cytosol. Phosphatidylglycerol synthase (n-C18:1) (EC 2.7.8.5), encoded by k141_27_52 or k141_4_17.
- Dihydroxyacetone phosphate + H+ + NADH <=> Glycerol 3-phosphate + NAD+ in the cytosol. Glycerol 3 phosphate dehydrogenase  NAD (EC 1.1.1.8, 1.1.1.94), encoded by k141_47_4.
- Dodecanoyl-ACP (n-C12:0ACP) + Glycerol 3-phosphate => 1-dodecanoyl-sn-glycerol 3-phosphate + Acyl carrier protein in the cytosol. Glycerol-3-phosphate acyltransferase (C12:0) (EC 2.3.1.15), no gene assigned.
- 1-dodecanoyl-sn-glycerol 3-phosphate + Dodecanoyl-ACP (n-C12:0ACP) => Acyl carrier protein + 1,2-didodecanoyl-sn-glycerol 3-phosphate in the cytosol. 1-tetradecanoyl-sn-glycerol 3-phosphate O-acyltransferase (n-C12:0) (EC 2.3.1.51), encoded by k141_4_3.
- CTP + H+ + 1,2-didodecanoyl-sn-glycerol 3-phosphate => CDP-1,2-didodecanoylglycerol + Diphosphate in the cytosol. CDP-diacylglycerol synthetase (n-C12:0) (EC 2.7.7.41), encoded by k141_26_14.
- CDP-1,2-didodecanoylglycerol + Glycerol 3-phosphate => CMP + H+ + Phosphatidylglycerophosphate (didodecanoyl, n-C12:0) in the cytosol. Phosphatidylglycerol synthase (n-C12:0) (EC 2.7.8.5), encoded by k141_27_52 or k141_4_17.
- Glycerol 3-phosphate + Cis-tetradec-7-enoyl-[acyl-carrier protein] (n-C14:1) => 1-tetradec-7-enoyl-sn-glycerol 3-phosphate + Acyl carrier protein in the cytosol. Glycerol-3-phosphate acyltransferase (C14:1) (EC 2.3.1.15), no gene assigned.
- 1-tetradec-7-enoyl-sn-glycerol 3-phosphate + Cis-tetradec-7-enoyl-[acyl-carrier protein] (n-C14:1) => Acyl carrier protein + 1,2-ditetradec-7-enoyl-sn-glycerol 3-phosphate in the cytosol. 1-tetradec-7-enoyl-sn-glycerol 3-phosphate O-acyltransferase (n-C14:1) (EC 2.3.1.51), encoded by k141_4_3.
- Glycerol 3-phosphate + Cis-hexadec-9-enoyl-[acyl-carrier protein] (n-C16:1) => 1-hexadec-9-enoyl-sn-glycerol 3-phosphate + Acyl carrier protein in the cytosol. Glycerol-3-phosphate acyltransferase (C16:1) (EC 2.3.1.15), no gene assigned.
- 1-hexadec-9-enoyl-sn-glycerol 3-phosphate + Cis-hexadec-9-enoyl-[acyl-carrier protein] (n-C16:1) => Acyl carrier protein + 1,2-dihexadec-9-enoyl-sn-glycerol 3-phosphate in the cytosol. 1-hexadec-7-enoyl-sn-glycerol 3-phosphate O-acyltransferase (n-C16:1) (EC 2.3.1.51), encoded by k141_4_3.
- Sn-Glycero-3-phosphocholine + H2O => Choline + Glycerol 3-phosphate + H+ in the cytosol. Glycerophosphodiester phosphodiesterase (Glycerophosphocholine) (EC 3.1.4.2, 3.1.4.46), encoded by k141_7_9.
- Sn-Glycero-3-phosphoethanolamine + H2O => Ethanolamine + Glycerol 3-phosphate + H+ in the cytosol. Glycerophosphodiester phosphodiesterase (Glycerophosphoethanolamine) (EC 3.1.4.2, 3.1.4.46), encoded by k141_7_9.
- Glycerophosphoserine + H2O => Glycerol 3-phosphate + H+ + L-Serine in the cytosol. Glycerophosphodiester phosphodiesterase (Glycerophosphoserine) (EC 3.1.4.46), encoded by k141_7_9.
- Sn-Glycero-3-phospho-1-inositol + H2O => Glycerol 3-phosphate + H+ + Myo-Inositol in the cytosol. Glycerophosphodiester phosphodiesterase (Glycerophosphoinositol) (EC 3.1.4.44), encoded by k141_7_9.
- 2-Acyl-sn-glycero-3-phosphoglycerol (n-C14:1) + H2O => Glycerophosphoglycerol + H+ + Tetradecenoate (n-C14:1) in the cytosol. Lysophospholipase L2 (2-acylglycerophosphoglycerol, n-C14:1), no gene assigned.
- Glycerophosphoglycerol + H2O => Glycerol 3-phosphate + Glycerol + H+ in the cytosol. Glycerophosphodiester phosphodiesterase (Glycerophosphoglycerol) (EC 3.1.4.46), encoded by k141_7_9.
- 2-Acyl-sn-glycero-3-phosphoglycerol (n-C16:1) + H2O => Glycerophosphoglycerol + H+ + Hexadecenoate (n-C16:1) in the cytosol. Lysophospholipase L2 (2-acylglycerophosphoglycerol, n-C16:1), no gene assigned.
- H2O + 1,2-ditetradec-7-enoyl-sn-glycerol 3-phosphate => 1,2-Diacyl-sn-glycerol (ditetradec-7-enoyl, n-C14:1) + Phosphate in the periplasm. Phosphatidate phosphatase (periplasmic, n-C14:1), no gene assigned.
- H2O + 1,2-dihexadecanoyl-sn-glycerol 3-phosphate => 1,2-Diacyl-sn-glycerol (dihexadecanoyl, n-C16:0) + Phosphate in the periplasm. Phosphatidate phosphatase (periplasmic, n-C16:0) (EC 3.1.3.4), no gene assigned.
- H2O + 1,2-dihexadec-9-enoyl-sn-glycerol 3-phosphate => 1,2-Diacyl-sn-glycerol (dihexadec-9-enoyl, n-C16:1) + Phosphate in the periplasm. Phosphatidate phosphatase (periplasmic, n-C16:1), no gene assigned.
- H2O + Phosphatidylglycerophosphate (didodecanoyl, n-C12:0) => Phosphatidylglycerol (didodecanoyl, n-C12:0) + Phosphate in the periplasm. Phosphatidylglycerol phosphate phosphatase (periplasm, n-C14:0) (EC 3.1.3.27), no gene assigned.
- H2O + Phosphatidylglycerol (didodecanoyl, n-C12:0) => 2-Acyl-sn-glycero-3-phosphoglycerol (n-C12:0) + Dodecanoate (n-C12:0) + H+ in the periplasm. Phospholipase A1 (phosphatidylglycerol, n-C12:0) (periplasm), no gene assigned.
- H2O + Phosphatidylglycerol (didodecanoyl, n-C12:0) => 1-Acyl-sn-glycero-3-phosphoglycerol (n-C12:0) + Dodecanoate (n-C12:0) + H+ in the periplasm. Phospholipase A2 (phosphatidylglycerol, n-C12:0) (periplasm), no gene assigned.
- 1-Acyl-sn-glycero-3-phosphoglycerol (n-C12:0) + H2O => Dodecanoate (n-C12:0) + Glycerophosphoglycerol + H+ in the periplasm. Lysophospholipase L1 (2-acylglycerophosphoglycerol, n-C12:0) (periplasm), no gene assigned.
- H2O + Phosphatidylglycerophosphate (ditetradecanoyl, n-C14:0) => Phosphatidylglycerol (ditetradecanoyl, n-C14:0) + Phosphate in the periplasm. Phosphatidylglycerol phosphate phosphatase (periplasm, n-C14:0), no gene assigned.
- 2 Phosphatidylglycerol (ditetradecanoyl, n-C14:0) <=> Cardiolipin (tetratetradecanoyl, n-C14:0) + Glycerol in the periplasm. Cardiolipin synthase (periplasmic, n-C14:0), no gene assigned.
- Cardiolipin (tetratetradecanoyl, n-C14:0) + H2O => H+ + 1,2-ditetradecanoyl-sn-glycerol 3-phosphate + Phosphatidylglycerol (ditetradecanoyl, n-C14:0) in the periplasm. Cardiolipin hydrolase (periplasm, n-C14:0), no gene assigned.
- H2O + 1,2-ditetradecanoyl-sn-glycerol 3-phosphate => 1,2-Diacyl-sn-glycerol (ditetradecanoyl, n-C14:0) + Phosphate in the periplasm. Phosphatidate phosphatase (periplasmic, n-C14:0), no gene assigned.
- H2O + Phosphatidylglycerol (ditetradecanoyl, n-C14:0) => 2-Acyl-sn-glycero-3-phosphoglycerol (n-C14:0) + H+ + Tetradecanoate (n-C14:0) in the periplasm. Phospholipase A1 (phosphatidylglycerol, n-C14:0) (periplasm), no gene assigned.
- 2 Phosphatidylglycerol (dioctadecanoyl, n-C18:0) <=> Cardiolipin (tetraoctadecanoyl, n-C18:0) + Glycerol in the periplasm. Cardiolipin synthase (periplasmic, n-C18:0), no gene assigned.
- Cardiolipin (tetraoctadecanoyl, n-C18:0) + H2O => H+ + 1,2-dioctadecanoyl-sn-glycerol 3-phosphate + Phosphatidylglycerol (dioctadecanoyl, n-C18:0) in the periplasm. Cardiolipin hydrolase (periplasm, n-C18:0), no gene assigned.
- H2O + 1,2-dioctadecanoyl-sn-glycerol 3-phosphate => 1,2-Diacyl-sn-glycerol (dioctadecanoyl, n-C18:0) + Phosphate in the periplasm. Phosphatidate phosphatase (periplasmic, n-C18:0), no gene assigned.
- H2O + Phosphatidylglycerol (dioctadecanoyl, n-C18:0) => 2-Acyl-sn-glycero-3-phosphoglycerol (n-C18:0) + H+ + Octadecanoate (n-C18:0) in the periplasm. Phospholipase A1 (phosphatidylglycerol, n-C18:0) (periplasm), no gene assigned.
- 2 Phosphatidylglycerol (dioctadec-11-enoyl, n-C18:1) <=> Cardiolipin (tetraoctadec-11-enoyl, n-C18:1) + Glycerol in the periplasm. Cardiolipin synthase (periplasmic, n-C18:1), no gene assigned.
- Cardiolipin (tetraoctadec-11-enoyl, n-C18:1) + H2O => H+ + 1,2-dioctadec-11-enoyl-sn-glycerol 3-phosphate + Phosphatidylglycerol (dioctadec-11-enoyl, n-C18:1) in the periplasm. Cardiolipin hydrolase (periplasm, n-C18:1), no gene assigned.
- H2O + 1,2-dioctadec-11-enoyl-sn-glycerol 3-phosphate => 1,2-Diacyl-sn-glycerol (dioctadec-11-enoyl, n-C18:1) + Phosphate in the periplasm. Phosphatidate phosphatase (periplasmic, n-C18:1), no gene assigned.
- H2O + Phosphatidylglycerol (dioctadec-11-enoyl, n-C18:1) => 2-Acyl-sn-glycero-3-phosphoglycerol (n-C18:1) + H+ + Octadecenoate (n-C18:1) in the periplasm. Phospholipase A1 (phosphatidylglycerol, n-C18:1) (periplasm), no gene assigned.
- H2O + Phosphatidylglycerophosphate (ditetradec-7-enoyl, n-C14:1) => Phosphatidylglycerol (ditetradec-7-enoyl, n-C14:1) + Phosphate in the periplasm. Phosphatidylglycerol phosphate phosphatase (periplasm, n-C14:1), no gene assigned.
- H2O + Phosphatidylglycerol (ditetradec-7-enoyl, n-C14:1) => 2-Acyl-sn-glycero-3-phosphoglycerol (n-C14:1) + H+ + Tetradecenoate (n-C14:1) in the periplasm. Phospholipase A1 (phosphatidylglycerol, n-C14:1) (periplasm), no gene assigned.
- H2O + Phosphatidylglycerophosphate (dihexadecanoyl, n-C16:0) => Phosphatidylglycerol (dihexadecanoyl, n-C16:0) + Phosphate in the periplasm. Phosphatidylglycerol phosphate phosphatase (periplasm, n-C16:0) (EC 3.1.3.27), no gene assigned.
- H2O + Phosphatidylglycerol (dihexadecanoyl, n-C16:0) => 2-Acyl-sn-glycero-3-phosphoglycerol (n-C16:0) + H+ + Hexadecanoate (n-C16:0) in the periplasm. Phospholipase A1 (phosphatidylglycerol, n-C16:0) (periplasm), no gene assigned.
- H2O + Phosphatidylglycerophosphate (dihexadec-9-enoyl, n-C16:1) => Phosphatidylglycerol (dihexadec-9-enoyl, n-C16:1) + Phosphate in the periplasm. Phosphatidylglycerol phosphate phosphatase (periplasm, n-C16:1) (EC 3.1.3.27), no gene assigned.
- H2O + Phosphatidylglycerol (dihexadec-9-enoyl, n-C16:1) => 2-Acyl-sn-glycero-3-phosphoglycerol (n-C16:1) + H+ + Hexadecenoate (n-C16:1) in the periplasm. Phospholipase A1 (phosphatidylglycerol, n-C16:1) (periplasm), no gene assigned.
- H2O + Phosphatidylglycerophosphate (dioctadecanoyl, n-C18:0) => Phosphatidylglycerol (dioctadecanoyl, n-C18:0) + Phosphate in the periplasm. Phosphatidylglycerol phosphate phosphatase (periplasm, n-C18:0) (EC 3.1.3.27), no gene assigned.
- H2O + Phosphatidylglycerophosphate (dioctadec-11-enoyl, n-C18:1) => Phosphatidylglycerol (dioctadec-11-enoyl, n-C18:1) + Phosphate in the periplasm. Phosphatidylglycerol phosphate phosphatase (periplasm, n-C18:1) (EC 3.1.3.27), no gene assigned.
- H2O + Phosphatidylethanolamine (didodecanoyl, n-C12:0) => 2-Acyl-sn-glycero-3-phosphoethanolamine (n-C12:0) + Dodecanoate (n-C12:0) + H+ in the periplasm. Phospholipase A1 (phosphatidylethanolamine, n-C12:0) (periplasm), no gene assigned.
- H2O + Phosphatidylethanolamine (ditetradecanoyl, n-C14:0) => 2-Acyl-sn-glycero-3-phosphoethanolamine (n-C14:0) + H+ + Tetradecanoate (n-C14:0) in the periplasm. Phospholipase A1 (phosphatidylethanolamine, n-C14:0) (periplasm), no gene assigned.
- H2O + Phosphatidylethanolamine (ditetradec-7-enoyl, n-C14:1) => 2-Acyl-sn-glycero-3-phosphoethanolamine (n-C14:1) + H+ + Tetradecenoate (n-C14:1) in the periplasm. Phospholipase A1 (phosphatidylethanolamine, n-C14:1) (periplasm), no gene assigned.
- H2O + Phosphatidylethanolamine (dihexadecanoyl, n-C16:0) => 2-Acyl-sn-glycero-3-phosphoethanolamine (n-C16:0) + H+ + Hexadecanoate (n-C16:0) in the periplasm. Phospholipase A1 (phosphatidylethanolamine, n-C16:0) (periplasm) (EC 3.1.1.32), no gene assigned.
- H2O + Phosphatidylethanolamine (dihexadec-9enoyl, n-C16:1) => 2-Acyl-sn-glycero-3-phosphoethanolamine (n-C16:1) + H+ + Hexadecenoate (n-C16:1) in the periplasm. Phospholipase A1 (phosphatidylethanolamine, n-C16:1) (periplasm), no gene assigned.
- H2O + Phosphatidylethanolamine (dioctadecanoyl, n-C18:0) => 2-Acyl-sn-glycero-3-phosphoethanolamine (n-C18:0) + H+ + Octadecanoate (n-C18:0) in the periplasm. Phospholipase A1 (phosphatidylethanolamine, n-C18:0) (periplasm) (EC 3.1.1.32), no gene assigned.
- H2O + Phosphatidylethanolamine (dioctadec-11-enoyl, n-C18:1) => 2-Acyl-sn-glycero-3-phosphoethanolamine (n-C18:1) + H+ + Octadecenoate (n-C18:1) in the periplasm. Phospholipase A1 (phosphatidylethanolamine, n-C18:1) (periplasm), no gene assigned.
- H2O + 1,2-didodecanoyl-sn-glycerol 3-phosphate => 1-dodecanoyl-sn-glycerol 3-phosphate + Dodecanoate (n-C12:0) + H+ in the periplasm. Phospholipase A2 (phosphatidate, n-C12:0) (periplasm) (EC 3.1.1.4), no gene assigned.
- 1-dodecanoyl-sn-glycerol 3-phosphate + H2O => Dodecanoate (n-C12:0) + Glycerol 3-phosphate + H+ in the periplasm. Lysophospholipase L1 (2-acylglycerophosphotidate, n-C12:0) (periplasm) (EC 3.1.1.5), no gene assigned.

Subsystem: Glycerophospholipid metabolism